One subsystem of GCA_900475675.1 (dienerlab/2026_strain_course), a genome-scale metabolic model of an organism or community that the file does not name: 4 reactions and 3 genes.

- H2O + 2-Oxoglutaramate → 2-Oxoglutarate + NH3 in the cytosol. 2-Oxoglutaramate amidohydrolase (EC 3.5.1.3, 3.5.1.111), encoded by LS483403_1_523. KEGG R00269; MetaNetX MNXR105306.
- H2O + 2-Oxosuccinamate → NH3 + Oxaloacetate in the cytosol. 2-Oxosuccinamate amidohydrolase (EC 3.5.1.3, 3.5.1.111), encoded by LS483403_1_523. KEGG R00348; MetaNetX MNXR106485.
- H2O + NADP + 4-Oxobutanoate → 2 H+ + NADPH + Succinate in the cytosol. Succinate-semialdehyde:NADP+ oxidoreductase (EC 1.2.1.79), encoded by LS483403_1_545 or LS483403_1_648. KEGG R00714; MetaNetX MNXR104541.
- H2O + Monoamide of a dicarboxylic acid ⇌ NH3 + Dicarboxylate in the cytosol. Monoamide of a dicarboxylic acid amidohydrolase (EC 3.5.1.3, 3.5.1.111), encoded by LS483403_1_523.

Subsystem: nicotine degradation I (pyridine pathway)